One subsystem of AGORA2 Escherichia coli P0298942 12, a genome-scale metabolic model of Escherichia coli P0298942 12, version 2.01: 11 reactions and 14 genes.

1. Acetoacetyl Coenzyme A:Acetate Coa-Transferase, EC 6.2.1.16
   Acetoacetate + ATP + CoA => Acetoacetyl-CoA + AMP + Diphosphate  (cytosol)
   Genes: unknown gene and ECP029894212_RS14915

2. Methylmalonyl-CoA mutase, EC 5.4.99.2
   Succinyl-CoA <=> (R)-methylmalonyl-CoA(5-)  (cytosol)
   Genes: ECP029894212_RS09570

3. 2-Oxobutanoate formate lyase, EC 2.3.1.54
   2-Oxobutanoate + CoA => Formate + Propanoyl-CoA  (cytosol)
   Genes: (ECP029894212_RS08005 or ECP029894212_RS19485 or ECP029894212_RS04180 or ECP029894212_RS19080) or ECP029894212_RS08005

4. 2-Methylcitrate Synthase, EC 2.3.3.5
   H2O + Oxaloacetate + Propanoyl-CoA => 2-methylcitrate(3-) + CoA + H+  (cytosol)
   Genes: ECP029894212_RS22055

5. 2-methylcitrate dehydratase, EC 4.2.1.79
   2-methylcitrate(3-) => (Z)-but-2-ene-1,2,3-tricarboxylate + H2O  (cytosol)
   Genes: ECP029894212_RS22050

6. 2-methylisocitrate dehydratase, EC 4.2.1.99
   (Z)-but-2-ene-1,2,3-tricarboxylate + H2O => (2S,3R)-3-hydroxybutane-1,2,3-tricarboxylate  (cytosol)

7. methylisocitrate lyase, EC 4.1.3.30
   (2S,3R)-3-hydroxybutane-1,2,3-tricarboxylate <=> Pyruvate + Succinate  (cytosol)
   Genes: ECP029894212_RS22060

8. Phosphate acetyltransferase, EC 2.3.1.8
   phosphate + Propanoyl-CoA => CoA + Propanoyl phosphate  (cytosol)
   Genes: ECP029894212_RS12390

9. Propionate kinase, EC 2.7.2.1
   ADP + Propanoyl phosphate <=> ATP + Propionate  (cytosol)
   Genes: (ECP029894212_RS12395 or ECP029894212_RS08000) or ECP029894212_RS08000

10. Acetate Coenzyme A Ligase (ADP-Forming), EC 6.2.1.13
   ATP + CoA + Propionate => ADP + phosphate + Propanoyl-CoA  (cytosol)
   Genes: ECP029894212_RS03405 and ECP029894212_RS22045

11. Acetyl Coenzyme A Synthase (Propionate), EC 6.2.1.17
   ATP + CoA + Propionate => AMP + Propanoyl-CoA + Diphosphate  (cytosol)
   Genes: ECP029894212_RS22045

Subsystem: Propanoate metabolism